E. coli iJR904 (bioasp/meneco-pp): Lipopolysaccharide Biosynthesis / Recycling
Organism: an organism or community that the file does not name
12 reactions.
The model file names no subsystems; reactions are grouped by the subsystem or pathway that their identifiers have in BiGG, VMH, KEGG or MetaCyc, so a group may be only a fragment of its pathway.

reaction | equation | compartment | EC | gene rule | PMID
Endotoxin Synthesis (lauroyl transferase) | Dodecanoyl-ACP (n-C12:0ACP) + KDO(2)-lipid IV(A) => ACP + KDO(2)-lipid IV(A) with laurate | cytosol | 2.3.1.241 | - | -
UDP-N-acetylglucosamine acyltransferase | (R)-3-Hydroxytetradecanoyl-[acyl-carrier protein] + UDP-N-acetyl-D-glucosamine <=> UDP-3-O-(3-hydroxytetradecanoyl)-N-acetylglucosamine + ACP | cytosol | 2.3.1.129 | - | -
Endotoxin Synthesis (myristoyl transferase) | KDO(2)-lipid IV(A) with laurate + Myristoyl-ACP (n-C14:0ACP) => KDO(2)-lipid (A) + ACP | cytosol | 2.3.1.243 | - | -
Endotoxin Synthesis (myristoyl transferase) | KDO(2)-lipid IV(A) with palmitoleoyl + Myristoyl-ACP (n-C14:0ACP) => Cold adapted KDO(2)-lipid (A) + ACP | cytosol | - | - | -
D-glycero-D-manno-heptose 1,7-bisphosphate phosphatase | D-Glycero-D-manno-heptose 1,7-bisphosphate + H2O => D-Glycero-D-manno-heptose 1-phosphate + Phosphate | cytosol | - | - | -
D-glycero-D-manno-hepose 1-phosphate adenyltransferase | ATP C10H12N5O13P3 + D-Glycero-D-manno-heptose 1-phosphate + H+ => Diphosphate + adphep-DD | cytosol | 2.7.7.70 | - | -
ADP-D-glycero-D-manno-heptose epimerase | adphep-DD => adphep-LD | cytosol | 5.1.3.20 | - | -
3-deoxy-manno-octulosonate-8-phosphatase | H2O + 3-Deoxy-D-manno-octulosonate 8-phosphate => Phosphate + 3-Deoxy-D-manno-2-octulosonate | cytosol | 3.1.3.45 | - | -
3-deoxy-manno-octulosonate cytidylyltransferase | CTP C9H12N3O14P3 + 3-Deoxy-D-manno-2-octulosonate => CMP-3-deoxy-D-manno-octulosonate + Diphosphate | cytosol | 2.7.7.38 | - | -
UDP-sugar hydrolase | H2O + UDP-2,3-bis(3-hydroxytetradecanoyl)glucosamine => 2,3-Bis(3-hydroxytetradecanoyl)-beta-D-glucosaminyl 1-phosphate + 2 H+ + UMP C9H11N2O9P | cytosol | 3.6.1.54 | - | -
Lipid A disaccaride synthase | 2,3-Bis(3-hydroxytetradecanoyl)-beta-D-glucosaminyl 1-phosphate + UDP-2,3-bis(3-hydroxytetradecanoyl)glucosamine => H+ + Lipid A Disaccharide + UDP C9H11N2O12P2 | cytosol | 2.4.1.182 | - | -
Tetraacyldisaccharide 4'kinase | ATP C10H12N5O13P3 + Lipid A Disaccharide => ADP C10H12N5O10P2 + 2,3,2'3'-Tetrakis(beta-hydroxymyristoyl)-D-glucosaminyl-1,6-beta-D-glucosamine 1,4'-bisphosphate + H+ | cytosol | 2.7.1.130 | - | -